NL_bin_38_pep (JianfengLiu1/Biohydrogen_GEMs_iMeta): Nitrogen metabolism
Organism: an organism or community that the file does not name
3 reactions and 1 gene.
The model file names no subsystems; reactions are grouped by the subsystem or pathway that their identifiers have in BiGG, VMH, KEGG or MetaCyc, so a group may be only a fragment of its pathway.

- ATP + CO2 + Ammonium ⇌ ADP + Carbamoyl phosphate + 2 H+ in the cytosol. Carbamate kinase (EC 2.7.2.2), encoded by NL_bin_38_GM000348.
- 2 H+ [periplasm] + Nitrite [periplasm] + 3 Ubiquinol-8 [cytosol] → 2 H2O [periplasm] + Ammonium [periplasm] + 3 Ubiquinone-8 [cytosol]. Nitrite Reductase (Ubiquinole-8, periplasm), no gene assigned.
- 2 H+ [periplasm] + 3 Menaquinol 8 [cytosol] + Nitrite [periplasm] → 2 H2O [periplasm] + 3 Menaquinone 8 [cytosol] + Ammonium [periplasm]. Nitrite Reductase (Menaquinole-8, periplasm), no gene assigned.